AGORA2 Actinobacillus pleuropneumoniae L20: Glutamate metabolism
Organism: Actinobacillus pleuropneumoniae L20
5 reactions and 4 genes.

- 2-Oxoglutarate + L-alanine <=> L-glutamate + Pyruvate in the cytosol. L-Alanine Transaminase (EC 2.6.1.2), encoded by 416269.6.1091.peg.
- ATP + L-glutamate + Ammonium => ADP + L-glutamine + H+ + phosphate in the cytosol. Glutamine Synthetase (EC 6.3.1.2), encoded by 416269.6.2021_18.peg.
- D-Glutamate <=> L-glutamate in the cytosol. glutamate racemase (EC 5.1.1.3), encoded by 416269.6.1917.peg.
- 1-Pyrroline-5-carboxylate + 2 H2O + NAD+ => L-glutamate + H+ + NADH in the cytosol. 1-pyrroline-5-carboxylate dehydrogenase (EC 1.5.1.12), encoded by g.1403.peg.953.
- L-Glutamate 5-semialdehyde + H2O + NAD+ => L-glutamate + 2 H+ + NADH in the cytosol. 1-pyrroline-5-carboxylate dehydrogenase (EC 1.5.1.12), encoded by g.1403.peg.953.

Genes: 416269.6.1091.peg, 416269.6.2021_18.peg, 416269.6.1917.peg, g.1403.peg.953